blankName (saracardoso/Metabolic_Models), a genome-scale metabolic model of Homo sapiens: subsystems with one or two reactions

Fatty acid desaturation (odd-chain)
1. MAR02288, EC 1.14.19.1
   H+ + heptadecanoyl-CoA + NADPH + O2 => (10Z)-heptadecenoyl-CoA + 2 H2O + NADP+  (cytosol)
   Genes: SCD or SCD5 Closed in the default model.
2. MAR02289, EC 1.14.19.1
   H+ + heptadecanoyl-CoA + NADPH + O2 => 9-heptadecenoyl-CoA + 2 H2O + NADP+  (cytosol)
   Genes: SCD or SCD5 Closed in the default model.

Lipoic acid metabolism
1. MAR06397, EC 1.8.1.4
   H+ + lipoic acid + NADH <=> dihydrolipoate + NAD+  (cytosol)
   Genes: DLD

Beta oxidation of odd-chain fatty acids (peroxisomal)
1. MAR03056
   10 CoA + 10 H2O + 10 NAD+ + 10 O2 + tricosanoyl-CoA => 10 acetyl-CoA + 10 H+ + 10 H2O2 + 10 NADH + propanoyl-CoA  (peroxisome)
   Evidence: PMID 16756494 Closed in the default model.

Urea cycle
1. Carbon-Dioxide:Ammonia Ligase (ADP-Forming, Carbamate-Phosphorylating), EC 6.3.4.16
   2 ATP + CO2 + H2O + NH4+ => 2 ADP + carbamoyl-phosphate + 3 H+ + Pi  (mitochondria)
   Genes: CPS1
   Evidence: PMID 15897806, 175068, 2893372, 3886433, 4347313, 7248316 Closed in the default model.
2. RE0691C
   4-aminobutanal <=> 1-pyrroline + H2O  (cytosol)
   Evidence: PMID 10047787, 7040832

Vitamin C metabolism
1. RE2898C, EC 1.1.1.188
   monodehydroascorbate => dehydroascorbic acid + H+  (cytosol)
   Evidence: PMID 11160563

Vitamin B2 metabolism
1. FAD Diphosphatase
   FAD + H2O => AMP + 2 H+ + FMN  (extracellular)
   Genes: ENPP1

CoA catabolism
1. Lysosomal Acid Phosphorylase (CoA)
   H2O + CoA => Pi + dephospho-CoA  (extracellular) Closed in the default model.

Hippurate metabolism
1. Benzoyl Coenzyme A Formation
   ATP + CoA + benzoate => AMP + PPi + Benzoyl Coenzyme A  (mitochondria)
   Evidence: PMID 20849615, 23342949 Closed in the default model.
2. Hippurate (Benzoylglycinate) Formation
   glycine + Benzoyl Coenzyme A => CoA + H+ + hippurate  (mitochondria)
   Evidence: PMID 20849615, 23342949 Closed in the default model.